De Novo Triacylglycerol Biosynthesis TG(22:0/a-21:0/i-15:0) (SMP0036441, PW037343)

Organism: Homo sapiens
Category: Metabolic

Reactions and transport
1. NADH + Dihydroxyacetone phosphate + Hydrogen Ion => NAD + Glycerol 3-phosphate; catalysed by Glycerol-3-phosphate dehydrogenase [NAD(+)], cytoplasmic (GPD1)
2. Docosanoyl-CoA + Glycerol 3-phosphate => Coenzyme A + LPA(22:0/0:0); catalysed by Glycerol-3-phosphate acyltransferase 1, mitochondrial (GPAM)
3. Anteisoheneicosanoyl-CoA + LPA(22:0/0:0) => Coenzyme A + PA(22:0/a-21:0); catalysed by 1-acyl-sn-glycerol-3-phosphate acyltransferase alpha (AGPAT1)
4. Water + PA(22:0/a-21:0) => DG(22:0/a-21:0/0:0) + Phosphate; catalysed by Phosphatidate phosphatase LPIN1 (LPIN1)
5. DG(22:0/a-21:0/0:0) + Isopentadecanoyl-CoA => Coenzyme A + TG(22:0/a-21:0/i-15:0); catalysed by Diacylglycerol O-acyltransferase 1 (DGAT1)

Linked pathways
Glycolysis via Dihydroxyacetone phosphate

Proteins
Glycerol-3-phosphate acyltransferase 1, mitochondrial (GPAM, Q9HCL2); Glycerol-3-phosphate dehydrogenase [NAD(+)], cytoplasmic (GPD1, P21695); 1-acyl-sn-glycerol-3-phosphate acyltransferase alpha (AGPAT1, Q99943); Diacylglycerol O-acyltransferase 1 (DGAT1, O75907); Phosphatidate phosphatase LPIN1 (LPIN1, Q14693)

Metabolites
Anteisoheneicosanoyl-CoA; Coenzyme A; DG(22:0/a-21:0/0:0); Dihydroxyacetone phosphate; Docosanoyl-CoA; Glycerol 3-phosphate; Hydrogen Ion; Isopentadecanoyl-CoA; LPA(22:0/0:0); NAD; NADH; PA(22:0/a-21:0); Phosphate; TG(22:0/a-21:0/i-15:0); Water

Summary
A triglyceride (TG, triacylglycerol, TAG, or triacylglyceride) is an ester derived from glycerol and three fatty acids. Triglycerides are the main constituents of body fat in humans and other animals, as well as vegetable fat. They are also present in the blood to enable the bidirectional transference of adipose fat and blood glucose from the liver, and are a major component of human skin oils. (Wikipedia) De novo biosynthesis of triglycerides is also known as the phosphatidic acid pathway, and it is mainly associated with the liver and adipose tissue. All membrane-localized enzymes are coloured dark green in the image. First, dihydroxyacetone phosphate (or glycerone phosphate) from glycolysis is used by the cytosolic enzyme glycerol-3-phosphate dehydrogenase [NAD(+)] to synthesize sn-glycerol 3-phosphate. Second, the mitochondrial outer membrane enzyme glycerol-3-phosphate acyltransferase esterifies an acyl-group to the sn-1 position of sn-glycerol 3-phosphate to form 1-acyl-sn-glycerol 3-phosphate (lysophosphatidic acid or LPA). The next three steps are localized to the endoplasmic reticulum membrane. The enzyme 1-acyl-sn-glycerol-3-phosphate acyltransferase converts LPA into phosphatidic acid (1,2-diacyl-sn-glycerol 3-phosphate) by esterifying an acyl-group to the sn-2 position of the glycerol backbone. Next, magnesium-dependent phosphatidate phosphatase catalyzes the conversion of phosphatidic acid into diacylglycerol. Last, the enzyme diacylglycerol O-acyltransferase synthesizes triacylglycerol from diacylglycerol and a fatty acyl-CoA.

References
PMID 18238778, PMID 21873652, PMID 16214399, PMID 8944226, PMID 24549054, PMID 7772607, PMID 14702039, PMID 17974005